One subsystem of Treponema_bryantii_NK4A124_[TrebryNK4A124_FD]-draft (thh32/MiMiC2), a genome-scale metabolic model of Treponema bryantii NK4A124: 30 reactions and 4 genes.

- NADP + R-3-hydroxypalmitoyl-acyl-carrierprotein- <-> H+ + NADPH + 3-oxohexadecanoyl-acp in the cytosol. (3R)-3-Hydroxypalmitoyl-[acyl-carrier-protein]:NADP+ oxidoreductase (EC 1.1.1.100), encoded by scaffold00007_168353_167583.
- NADP + D-3-Hydroxyhexanoyl-[acp] <-> H+ + NADPH + 3-Oxohexanoyl-[acp] in the cytosol. (3R)-3-Hydroxyhexanoyl-[acyl-carrier-protein]:NADP+ oxidoreductase (EC 1.1.1.100), encoded by scaffold00007_168353_167583.
- NADP + (R)-3-Hydroxybutanoyl-[acyl-carrier protein] <-> H+ + NADPH + Acetoacetyl-ACP in the cytosol. (3R)-3-Hydroxybutanoyl-[acyl-carrier protein]:NADP+ oxidoreductase (EC 1.1.1.100), encoded by scaffold00007_168353_167583.
- NADP + D-3-Hydroxydodecanoyl-[acp] <-> H+ + NADPH + 3-oxododecanoyl-acp in the cytosol. (3R)-3-Hydroxydodecanoyl-[acyl-carrier-protein]:NADP+ oxidoreductase (EC 1.1.1.100), encoded by scaffold00007_168353_167583.
- NADP + (R)-3-Hydroxyoctanoyl-[acyl-carrier protein] <-> H+ + NADPH + 3-oxooctanoyl-acp in the cytosol. (3R)-3-Hydroxyoctanoyl-[acyl-carrier-protein]:NADP+ oxidoreductase (EC 1.1.1.100), encoded by scaffold00007_168353_167583.
- NADP + HMA <-> H+ + NADPH + 3-oxotetradecanoyl-acp in the cytosol. (3R)-3-Hydroxytetradecanoyl-[acyl-carrier-protein]:NADP+ oxidoreductase (EC 1.1.1.100), encoded by scaffold00007_168353_167583.
- H+ + Octanoyl-ACP + Malonyl-acyl-carrierprotein- -> CO2 + 3-oxodecanoyl-acp + ACP in the cytosol. Octanoyl-[acyl-carrier protein]:malonyl-[acyl-carrier-protein] C-acyltransferase (decarboxylating) (EC 2.3.1.179, 2.3.1.41), encoded by scaffold00002_371458_372717 or scaffold00010_36186_34948 or scaffold00018_9878_8634.
- H+ + NADPH + 3-oxodecanoyl-acp -> NADP + (R)-3-Hydroxydecanoyl-[acyl-carrier protein] in the cytosol. (3R)-3-Hydroxydecanoyl-[acyl-carrier-protein]:NADP+ oxidoreductase (EC 1.1.1.100), encoded by scaffold00007_168353_167583.
- H+ + Malonyl-acyl-carrierprotein- + Myristoyl-ACP -> CO2 + 3-oxohexadecanoyl-acp + ACP in the cytosol. Tetradecanoyl-[acyl-carrier protein]:malonyl-[acyl-carrier-protein] C-acyltransferase (decarboxylating) (EC 2.3.1.179, 2.3.1.41), encoded by scaffold00002_371458_372717 or scaffold00010_36186_34948 or scaffold00018_9878_8634.
- H+ + Malonyl-acyl-carrierprotein- + Dodecanoyl-ACP -> CO2 + 3-oxotetradecanoyl-acp + ACP in the cytosol. dodecanoyl-[acyl-carrier-protein]:malonyl-[acyl-carrier-protein] C-acyltransferase (decarboxylating) (EC 2.3.1.179, 2.3.1.41), encoded by scaffold00002_371458_372717 or scaffold00010_36186_34948 or scaffold00018_9878_8634.
- H+ + Malonyl-acyl-carrierprotein- + Butyryl-ACP -> CO2 + 3-Oxohexanoyl-[acp] + ACP in the cytosol. butyryl-[acyl-carrier protein]:malonyl-[acyl-carrier-protein] C-acyltransferase (decarboxylating) (EC 2.3.1.179, 2.3.1.41), encoded by scaffold00002_371458_372717 or scaffold00010_36186_34948 or scaffold00018_9878_8634.
- H+ + Malonyl-acyl-carrierprotein- + Decanoyl-ACP -> CO2 + 3-oxododecanoyl-acp + ACP in the cytosol. Decanoyl-[acyl-carrier protein]:malonyl-[acyl-carrier-protein] C-acyltransferase (decarboxylating) (EC 2.3.1.179, 2.3.1.41), encoded by scaffold00002_371458_372717 or scaffold00010_36186_34948 or scaffold00018_9878_8634.
- H+ + Malonyl-acyl-carrierprotein- + Hexanoyl-ACP -> CO2 + 3-oxooctanoyl-acp + ACP in the cytosol. hexanoyl-[acyl-carrier protein]:malonyl-[acyl-carrier-protein] C-acyltransferase (decarboxylating) (EC 2.3.1.179, 2.3.1.41), encoded by scaffold00002_371458_372717 or scaffold00010_36186_34948 or scaffold00018_9878_8634.
- H+ + Malonyl-acyl-carrierprotein- + cis-dec-3-enoyl-[acyl-carrier protein] -> CO2 + ACP + 3-oxo-cis-dodec-5-enoyl-[acyl-carrier protein] in the cytosol. 3-oxoacyl-[acyl-carrier-protein] synthase (n-C12:1) (EC 2.3.1.179, 2.3.1.41), encoded by scaffold00002_371458_372717 or scaffold00010_36186_34948 or scaffold00018_9878_8634.
- H+ + NADPH + 3-oxo-cis-dodec-5-enoyl-[acyl-carrier protein] <-> NADP + (R)-3-hydroxy-cis-dodec-5-enoyl-[acyl-carrier protein] in the cytosol. 3-oxoacyl-[acyl-carrier-protein] reductase (n-C12:1) (EC 1.1.1.100), encoded by scaffold00007_168353_167583.
- H+ + Malonyl-acyl-carrierprotein- + cis-dodec-5-enoyl-[acyl-carrier protein] -> CO2 + ACP + 3-oxo-cis-myristol-7-eoyl-[acyl-carrier protein] in the cytosol. 3-oxoacyl-[acyl-carrier-protein] synthase (n-C14:1) (EC 2.3.1.179, 2.3.1.41), encoded by scaffold00002_371458_372717 or scaffold00010_36186_34948 or scaffold00018_9878_8634.
- H+ + NADPH + 3-oxo-cis-myristol-7-eoyl-[acyl-carrier protein] <-> NADP + (R)-3-hydroxy-cis-myristol-7-eoyl-[acyl-carrier protein] in the cytosol. 3-oxoacyl-[acyl-carrier-protein] reductase (n-C14:1) (EC 1.1.1.100), encoded by scaffold00007_168353_167583.
- H+ + Malonyl-acyl-carrierprotein- + Tetradecenoyl-ACP -> CO2 + ACP + 3-oxo-cis-palm-9-eoyl-[acyl-carrier protein] in the cytosol. 3-oxoacyl-[acyl-carrier-protein] synthase (n-C16:1) (EC 2.3.1.179, 2.3.1.41), encoded by scaffold00002_371458_372717 or scaffold00010_36186_34948 or scaffold00018_9878_8634.
- H+ + NADPH + 3-oxo-cis-palm-9-eoyl-[acyl-carrier protein] <-> NADP + (R)-3-hydroxy-cis-palm-9-eoyl-[acyl-carrier protein] in the cytosol. 3-oxoacyl-[acyl-carrier-protein] reductase (n-C16:1) (EC 1.1.1.100), encoded by scaffold00007_168353_167583.
- H+ + Malonyl-acyl-carrierprotein- + Palmitoyl-ACP -> CO2 + ACP + 3-Oxooctadecanoyl-[acyl-carrier protein] in the cytosol. 3-oxoacyl-[acyl-carrier-protein] synthase (n-C18:0) (EC 2.3.1.179, 2.3.1.41), encoded by scaffold00002_371458_372717 or scaffold00010_36186_34948 or scaffold00018_9878_8634.
- H+ + NADPH + 3-Oxooctadecanoyl-[acyl-carrier protein] <-> NADP + R-3-Hydroxyoctadecanoyl-acyl-carrierprotein- in the cytosol. 3-oxoacyl-[acyl-carrier-protein] reductase (n-C18:0) (EC 1.1.1.100), encoded by scaffold00007_168353_167583.
- H+ + Malonyl-acyl-carrierprotein- + Hexadecenoyl-ACP -> CO2 + ACP + 3-oxo-cis-vacc-11-enoyl-[acyl-carrier protein] in the cytosol. 3-oxoacyl-[acyl-carrier-protein] synthase (n-C18:1) (EC 2.3.1.179, 2.3.1.41), encoded by scaffold00002_371458_372717 or scaffold00010_36186_34948 or scaffold00018_9878_8634.
- H+ + NADPH + 3-oxo-cis-vacc-11-enoyl-[acyl-carrier protein] <-> NADP + (R)-3-hydroxy-cis-vacc-11-enoyl-[acyl-carrier protein] in the cytosol. 3-oxoacyl-[acyl-carrier-protein] reductase (n-C18:1) (EC 1.1.1.100), encoded by scaffold00007_168353_167583.
- 12 H+ + 8 NADPH + 4 Malonyl-acyl-carrierprotein- + Iso-C6:0 ACP -> 4 CO2 + 4 H2O + 8 NADP + 4 ACP + Iso-C14:0 ACP in the cytosol. b-ketoacyl synthetase (Iso-C14:0) (EC 2.3.1.179, 2.3.1.41), encoded by scaffold00002_371458_372717 or scaffold00010_36186_34948 or scaffold00018_9878_8634.
- 12 H+ + 8 NADPH + 4 Malonyl-acyl-carrierprotein- + Iso-C7:0 ACP -> 4 CO2 + 4 H2O + 8 NADP + 4 ACP + iso-C15:0 ACP in the cytosol. b-ketoacyl synthetase (Iso-C15:0) (EC 2.3.1.179, 2.3.1.41), encoded by scaffold00002_371458_372717 or scaffold00010_36186_34948 or scaffold00018_9878_8634.
- 15 H+ + 10 NADPH + 5 Malonyl-acyl-carrierprotein- + Fatty Acid (n-C5:0 ACP) -> 5 CO2 + 5 H2O + 10 NADP + 5 ACP + pentadecanoyl-ACP (n-C15:0ACP) in the cytosol. b-ketoacyl synthetase (C15:0) (EC 2.3.1.179, 2.3.1.41), encoded by scaffold00002_371458_372717 or scaffold00010_36186_34948 or scaffold00018_9878_8634.
- 15 H+ + 10 NADPH + 5 Malonyl-acyl-carrierprotein- + Iso-C6:0 ACP -> 5 CO2 + 5 H2O + 10 NADP + 5 ACP + Iso-C16:0 ACP in the cytosol. b-ketoacyl synthetase (Iso-C16:0) (EC 2.3.1.179, 2.3.1.41), encoded by scaffold00002_371458_372717 or scaffold00010_36186_34948 or scaffold00018_9878_8634.
- 18 H+ + 12 NADPH + 6 Malonyl-acyl-carrierprotein- + Fatty Acid (n-C5:0 ACP) -> 6 CO2 + 6 H2O + 12 NADP + 6 ACP + heptadecanoyl-ACP (n-C17:0ACP) in the cytosol. b-ketoacyl synthetase (C17:0) (EC 2.3.1.179, 2.3.1.41), encoded by scaffold00002_371458_372717 or scaffold00010_36186_34948 or scaffold00018_9878_8634.
- H+ + Malonyl-acyl-carrierprotein- -> CO2 + Acetyl-ACP in the cytosol. MALONYL-ACPDECARBOX-RXN (EC 2.3.1.179, 2.3.1.41), encoded by scaffold00002_371458_372717 or scaffold00010_36186_34948 or scaffold00018_9878_8634.
- H+ + Malonyl-acyl-carrierprotein- + Acetyl-ACP -> CO2 + Acetoacetyl-ACP + ACP in the cytosol. Acyl-[acyl-carrier-protein]:malonyl-[acyl-carrier-protein] C-acyltransferase (decarboxylating) (EC 2.3.1.179, 2.3.1.41), encoded by scaffold00002_371458_372717 or scaffold00010_36186_34948 or scaffold00018_9878_8634.

Subsystem: fatty acid elongation -- saturated